Atrazine degradation in Lacticaseibacillus rhamnosus
Subsystem of Lactobacillus rhamnosus strain 541_LRHA (Tjmoutinho/Lactobacillus), a genome-scale metabolic model of Lacticaseibacillus rhamnosus. It holds 4 reactions and 2 genes.
The model file names no subsystems; reactions are grouped by the subsystem or pathway that their identifiers have in BiGG, VMH, KEGG or MetaCyc, so a group may be only a fragment of its pathway.

1. rxn04779, EC 3.5.4.-
   H2O + H+ + Cyromazine ⇌ NH3 + N-Cyclopropylammeline  (cytosol)
   Genes: 47715__SBML_DOTkSBML_DOT__peg_._2096

2. rxn04780, EC 3.5.4.-
   H2O + H+ + N-Cyclopropylammeline ⇌ NH3 + N-Cyclopropylammelide  (cytosol)
   Genes: 47715__SBML_DOTkSBML_DOT__peg_._2096

3. rxn04781, EC 3.5.4.-
   H2O + H+ + N-Cyclopropylammelide ⇌ Cyanuric acid + Cyclopropylamine  (cytosol)
   Genes: 47715__SBML_DOTkSBML_DOT__peg_._2096

4. biuret amidohydrolase, EC 3.5.1.84
   H2O + Biuret ⇌ NH3 + Allophanate  (cytosol)
   Genes: 47715__SBML_DOTkSBML_DOT__peg_._1969

Genes: 47715__SBML_DOTkSBML_DOT__peg_._2096, 47715__SBML_DOTkSBML_DOT__peg_._1969